# Cardiolipin Biosynthesis CL(14:0/a-15:0/a-17:0/a-21:0) (SMP0221713)

Organism: Homo sapiens
Category: Metabolite Pathway / Metabolic

## Summary
Cardiolipin (CL) is an important component of the inner mitochondrial membrane where it constitutes about 20% of the total lipid composition. It is essential for the optimal function of numerous enzymes that are involved in mitochondrial energy metabolism (Wikipedia). Cardiolipin biosynthesis occurs mainly in the mitochondria, but there also exists an alternative synthesis route for CDP-diacylglycerol that takes place in the endoplasmic reticulum. This second route may supplement this pathway. All membrane-localized enzymes are coloured dark green in the image. First, dihydroxyacetone phosphate (or glycerone phosphate) from glycolysis is used by the cytosolic enzyme glycerol-3-phosphate dehydrogenase [NAD(+)] to synthesize sn-glycerol 3-phosphate. Second, the mitochondrial outer membrane enzyme glycerol-3-phosphate acyltransferase esterifies an acyl-group to the sn-1 position of sn-glycerol 3-phosphate to form 1-acyl-sn-glycerol 3-phosphate (lysophosphatidic acid or LPA). Third, the enzyme 1-acyl-sn-glycerol-3-phosphate acyltransferase converts LPA into phosphatidic acid (PA or 1,2-diacyl-sn-glycerol 3-phosphate) by esterifying an acyl-group to the sn-2 position of the glycerol backbone. PA is then transferred to the inner mitochondrial membrane to continue cardiolipin synthesis. Fourth, magnesium-dependent phosphatidate cytidylyltransferase catalyzes the conversion of PA into CDP-diacylglycerol. Fifth, CDP-diacylglycerol--glycerol-3-phosphate 3-phosphatidyltransferase synthesizes phosphatidylglycerophosphate (PGP). Sixth, phosphatidylglycerophosphatase and protein-tyrosine phosphatase dephosphorylates PGP to form phosphatidylglycerol (PG). Last, cardiolipin synthase catalyzes the synthesis of cardiolipin by transferring a phosphatidyl group from a second CDP-diacylglycerol to PG. It requires a divalent metal cation cofactor.

## Proteins
Glycerol-3-phosphate dehydrogenase [NAD(+)], cytoplasmic (GPD1, P21695); 1-Acyl-sn-glycerol-3-phosphate acyltransferase epsilon (AGPAT5, Q9NUQ2); Phosphatidate cytidylyltransferase 2 (CDS2, O95674); CDP-diacylglycerol--glycerol-3-phosphate 3-phosphatidyltransferase, mitochondrial (PGS1, Q32NB8); Phosphatidylglycerophosphatase and protein-tyrosine phosphatase 1 (PTPMT1, Q8WUK0); Cardiolipin synthase (CRLS1, Q9UJA2); Glycerol-3-phosphate acyltransferase

## Genes in the diagram
GPAM

## Metabolites
CDP-DG(14:0/18:1(9Z)); Coenzyme A; Cytidine monophosphate; Cytidine triphosphate; Dihydroxyacetone phosphate; Glycerol 3-phosphate; Hydrogen Ion; LysoPA(14:0/0:0); NAD; NADH; Oleoyl-CoA; PA(14:0/18:1(9Z)); PG(16:0/16:0); PGP(14:0/18:1(9Z)); Phosphate; Pyrophosphate; Tetradecanoyl-CoA ; Water

## Reactions among these elements
1. Dihydroxyacetone phosphate + NADH => Glycerol 3-phosphate + NAD; enzyme: Glycerol-3-phosphate dehydrogenase [NAD(+)], cytoplasmic (GPD1)
2. CDP-DG(14:0/18:1(9Z)) + Glycerol 3-phosphate => PGP(14:0/18:1(9Z)) + Cytidine monophosphate; enzyme: CDP-diacylglycerol--glycerol-3-phosphate 3-phosphatidyltransferase, mitochondrial
3. Tetradecanoyl-CoA  + Glycerol 3-phosphate => Coenzyme A + LysoPA(14:0/0:0); enzyme: Glycerol-3-phosphate acyltransferase (GPAM), glycerol-3-phosphate acyltransferase
4. LysoPA(14:0/0:0) + Oleoyl-CoA => Coenzyme A + PA(14:0/18:1(9Z)); enzyme: 1-Acyl-sn-glycerol-3-phosphate acyltransferase epsilon

## References
PMID 16678169, PMID 21173190, PMID 22409430, PMID 16460752, PMID 24549054, PMID 7772607, PMID 14702039, PMID 17974005